One subsystem of AGORA2 Bacillus cereus BAG2O 1, a genome-scale metabolic model of Bacillus cereus BAG2O 1, version 2.01: 17 reactions and 25 genes.

reaction | equation | compartment | EC | gene rule | PMID
4-amino-5-hydroxymethyl-2-methylpyrimidine synthetase | 5-amino-1-(5-phospho-D-ribosyl)imidazole + H2O => 4-Amino-5-hydroxymethyl-2-methylpyrimidine + glycolaldehyde + 0.5 O2 + phosphate | cytosol | - | ICO_RS25100 | -
hydroxymethylpyrimidine kinase (ATP) | 4-Amino-5-hydroxymethyl-2-methylpyrimidine + ATP => 4-Amino-2-methyl-5-phosphomethylpyrimidine + ADP + H+ | cytosol | 2.7.1.49 | ICO_RS03270 | -
phosphomethylpyrimidine kinase | 4-Amino-2-methyl-5-phosphomethylpyrimidine + ATP => 2-Methyl-4-amino-5-hydroxymethylpyrimidine diphosphate + ADP | cytosol | 2.7.4.7 | 1053176.3.606_18.peg | -
thiamine-phosphate diphosphorylase | 2-Methyl-4-amino-5-hydroxymethylpyrimidine diphosphate + 4-Methyl-5-(2-phosphoethyl)-thiazole + H+ => Diphosphate + Thiamin monophosphate | cytosol | 2.5.1.3 | ICO_RS01600 | -
thiamine-phosphate kinase | ATP + Thiamin monophosphate => ADP + Thiamine diphosphate | cytosol | 2.7.4.16 | - | -
Thiamin Pyrophosphatase | H2O + Thiamine diphosphate => H+ + phosphate + Thiamin monophosphate | cytosol | 3.6.1.-, 3.6.1.15 | WP_000815949.1 | -
Thiamine-phosphate diphosphorylase | 2-Methyl-4-amino-5-hydroxymethylpyrimidine diphosphate + 4-Methyl-5-[2-(phosphonooxy)ethyl]-1,3-thiazole-2-carboxylate + 2 H+ <=> CO2 + Diphosphate + Thiamin monophosphate | cytosol | - | 1053176.3.304_5.peg | -
4-amino-2-methyl-5-phosphomethylpyrimidine synthetase | 5-amino-1-(5-phospho-D-ribosyl)imidazole + H2O + NAD+ => 4-Amino-2-methyl-5-phosphomethylpyrimidine + 2 Formate + 3 H+ + NADH | cytosol | - | - | -
4-amino-2-methyl-5-phosphomethylpyrimidine synthetase | 5-amino-1-(5-phospho-D-ribosyl)imidazole + S-Adenosyl-L-methionine => 4-Amino-2-methyl-5-phosphomethylpyrimidine + carbon monoxide + 5-Deoxyadenosine + Formate + 2 H+ + L-methionine | cytosol | - | 1053176.3.5102_16.peg | -
Glycine oxidase | Glycine + O2 => Hydrogen peroxide + Iminoglycine | cytosol | 1.4.3.19 | 1053176.3.602.peg | -
Thiazole synthase | 1-deoxy-D-xylulose 5-phosphate + Iminoglycine + Thiocarboxy-[ThiS protein] <=> 2-[(2R,5Z)-2-Carboxy-4-methylthiazol-5(2H)-ylidene]ethyl phosphate + 2 H2O + H+ + [ThiS protein] | cytosol | - | 1053176.3.604.peg | -
Glycine oxidase | Glycine + H2O + O2 => glyoxylate + Hydrogen peroxide + Ammonium | cytosol | 1.4.3.19, 1.4.3.3 | ICO_RS03250 or WP_016082797.1 | -
tRNA uracil 4-sulfurtransferase | Adenylyl-[ThiS protein] + S-sulfanylcysteine-[IscS protein] + NADPH <=> AMP + HS-[IscS protein] + NADP+ + Thiocarboxy-[ThiS protein] | cytosol | - | 1053176.3.4549_21.peg | -
thiazole phosphate synthesis | ATP + L-cysteine + 1-deoxy-D-xylulose 5-phosphate + L-tyrosine => 4-Hydroxy-benzyl alcohol + 4-Methyl-5-(2-phosphoethyl)-thiazole + L-alanine + AMP + CO2 + H2O + H+ + Diphosphate | cytosol | - | (WP_016080188.1 or WP_001020767.1 or ICO_RS21110 or ICO_RS21295) and ICO_RS03265 and ICO_RS03255 and unknown genes and ICO_RS03260 | -
Thiamin Pyrophosphokinase (Ec 2.7.6.2) | ATP + Thiamin => AMP + H+ + Thiamine diphosphate | cytosol | 2.7.6.2 | ICO_RS18335 | -
thiaminase | H2O + Thiamin => 4-Amino-5-hydroxymethyl-2-methylpyrimidine + 4-Methyl-5-(2-hydroxyethyl)-thiazole + H+ | cytosol | 3.5.99.2 | ICO_RS12040 or (WP_016080401.1 or ICO_RS19390) | -
hydroxyethylthiazole kinase | 4-Methyl-5-(2-hydroxyethyl)-thiazole + ATP => 4-Methyl-5-(2-phosphoethyl)-thiazole + ADP + H+ | cytosol | 2.7.1.50 | ICO_RS01595 or WP_016083677.1 | -

Genes: ICO_RS25100, 1053176.3.5102_16.peg, 1053176.3.604.peg, 1053176.3.602.peg, ICO_RS03250, WP_016082797.1, ICO_RS01595, WP_016083677.1, ICO_RS03270, 1053176.3.606_18.peg, WP_000815949.1, 1053176.3.4549_21.peg, WP_016080188.1, WP_001020767.1, ICO_RS21110, ICO_RS21295, ICO_RS03265, ICO_RS03255, ICO_RS03260, ICO_RS18335, ICO_RS12040, WP_016080401.1, ICO_RS19390, ICO_RS01600, 1053176.3.304_5.peg

Subsystem: Thiamine metabolism